A KEGG organism pathway
Organism: Rhizobium etli bv. mimosae Mim1 (Prokaryotes > Bacteria > Alphaproteobacteria > Rhizobium)
Genes are placed on KEGG's reference pathway by orthology. The organism may not use every step.

[Reaction sequence 1]
1) Nitrate => Nitrite. Nitrite + Acceptor + H2O <=> Nitrate + Reduced acceptor (R00798, EC 1.7.99.-). Catalysed by assimilatory nitrate reductase catalytic subunit: nasA (REMIM1_CH01824).
2) Nitrite => Ammonia. Ammonia + 3 NAD+ + 2 H2O <=> Nitrite + 3 NADH + 3 H+ (R00787, EC 1.7.1.4). Catalysed by nitrite reductase [NAD(P)H] small subunit: nirD (REMIM1_CH01825); nitrite reductase [NAD(P)H] large subunit: nirB (REMIM1_CH01826). Alternatively: Ammonia + 3 NADP+ + 2 H2O <=> Nitrite + 3 NADPH + 3 H+ (R00789, EC 1.7.1.4). Catalysed by nitrite reductase [NAD(P)H] small subunit: nirD; nitrite reductase [NAD(P)H] large subunit: nirB.

[Reaction sequence 2 (genes listed for only part of it)]
1) Nitrate => Nitrite. Reaction R00798 (nasA), as in step 1 of reaction sequence 1.
2) Nitrite => Nitric oxide. Nitric oxide + H2O + Ferricytochrome c <=> Nitrite + Ferrocytochrome c + H+ (R00783, EC 1.7.2.1). Catalysed by nitrite reductase (NO-forming): nirK (REMIM1_PF00193). Alternatively: Nitric oxide + H2O + Oxidized azurin <=> Nitrite + Reduced azurin + H+ (R00785, EC 1.7.2.1). Catalysed by nitrite reductase (NO-forming): nirK.
3) Nitric oxide => Nitrous oxide. 2 Nitric oxide + 2 Ferrocytochrome c + 2 H+ <=> Nitrous oxide + 2 Ferricytochrome c + H2O (R00294, EC 1.7.2.5). Catalysed by nitric oxide reductase subunit C: norC (REMIM1_PF00203); nitric oxide reductase subunit B: norB (REMIM1_PF00202).
4) Nitrous oxide => Nitrogen. Reaction R02804. No gene is listed for this step.

[Further reactions]
  Nitrogen => Ammonia. 16 ATP + Nitrogen + 8 Reduced ferredoxin + 8 H+ + 16 H2O <=> 16 Orthophosphate + 16 ADP + 8 Oxidized ferredoxin + 2 Ammonia + Hydrogen (R05185, EC 1.18.6.1). Catalysed by nitrogenase molybdenum-iron protein alpha chain: nifD (REMIM1_PE00302); nitrogenase iron protein NifH: nifH-1 (REMIM1_PE00303), nifH-2 (REMIM1_PE00380); nitrogenase molybdenum-iron protein beta chain: nifK (REMIM1_PE00301).

The pathway described above: Nitrogen cycle - Rhizobium etli bv. mimosae Mim1
KEGG pathway rel01310
Class: Pathway map

[Modules complete in this genome]
  Assimilatory nitrate reduction, nitrate => ammonia (M00531)
  Nitrogen fixation, nitrogen => ammonia (M00175)
